Eubacterium rectale ERR1022318 (petemeng/metagenomics-best-practices): Butanoate metabolism
Organism: an organism or community that the file does not name
6 reactions and 2 genes.
The model file names no subsystems; reactions are grouped by the subsystem or pathway that their identifiers have in BiGG, VMH, KEGG or MetaCyc, so a group may be only a fragment of its pathway.

1. acyl-CoA dehydrogenase (butanoyl-CoA) (ACOAD1i)
   crotonoyl-CoA(4-) + H+ + NADH → Butanoyl-CoA + NAD+  (cytosol)
   Genes: ERR1022318.contigs.RAST.CDS.2250

2. Butyryl-CoA:acetate CoA-transferase (BTCOAACCOAT), EC 2.8.3.8
   Acetate + Butanoyl-CoA → Acetyl-CoA + Butyrate  (cytosol)

3. Conversion of crotonoyl-CoA to butyryl-CoA by Bcd-Etf complex (BTCOADH)
   crotonoyl-CoA(4-) + Oxidized ferredoxin + 2 H+ + 2 NADH ⇌ Butanoyl-CoA + Reduced ferredoxin + 2 NAD+  (cytosol)

4. Ferredoxin:NAD oxidoreductase, generating a proton motive force (FDNADOX_H), EC 1.18.1.3
   Reduced ferredoxin [cytosol] + NAD+ [cytosol] ⇌ Oxidized ferredoxin [cytosol] + H+ [extracellular space] + NADH [cytosol]

5. acetoacetyl-CoA reductase reversible (PHPB2i)
   Acetoacetyl-CoA + H+ + NADPH → (S)-3-hydroxybutanoyl-CoA(4-) + NADP+  (cytosol)
   Genes: ERR1022318.contigs.RAST.CDS.2249

6. (S)-3-Hydroxybutanoyl-coa[c] 3-epimerase (3HBCOAE), EC 5.1.2.3
   (S)-3-hydroxybutanoyl-CoA(4-) ⇌ (R)-3-hydroxybutanoyl-CoA(4-)  (cytosol)

Genes: ERR1022318.contigs.RAST.CDS.2250, ERR1022318.contigs.RAST.CDS.2249